Pathway: Inositol phosphate metabolism - Paenibacillus mucilaginosus 3016
KEGG pathway pmq00562
Organism: Paenibacillus mucilaginosus 3016 (Prokaryotes > Bacteria > Bacilli > Paenibacillus)
Derived from the reference map by orthology, which does not show that the pathway is active here.
Class: Metabolism > Carbohydrate metabolism

[Reactions]
  1D-myo-Inositol 3-phosphate => myo-Inositol. 1D-myo-Inositol 3-phosphate + H2O <=> myo-Inositol + Orthophosphate (R01187, EC 3.1.3.25). Catalysed by myo-inositol-1(or 4)-monophosphatase: PM3016_2243, PM3016_2862, PM3016_497.
  Inositol 1-phosphate => myo-Inositol. Inositol 1-phosphate + H2O <=> myo-Inositol + Orthophosphate (R01185, EC 3.1.3.25). Catalysed by myo-inositol-1(or 4)-monophosphatase: PM3016_2243, PM3016_2862, PM3016_497.
  myo-Inositol <=> 2,4,6/3,5-Pentahydroxycyclohexanone. myo-Inositol + NAD+ <=> 2,4,6/3,5-Pentahydroxycyclohexanone + NADH + H+ (R01183, EC 1.1.1.18). Catalysed by myo-inositol 2-dehydrogenase / D-chiro-inositol 1-dehydrogenase: PM3016_2228, PM3016_5730.
  2,4,6/3,5-Pentahydroxycyclohexanone <=> 3D-3,5/4-Trihydroxycyclohexane-1,2-dione. 2,4,6/3,5-Pentahydroxycyclohexanone <=> 3D-3,5/4-Trihydroxycyclohexane-1,2-dione + H2O (R02782, EC 4.2.1.44). Catalysed by inosose dehydratase: PM3016_2226, PM3016_5735.
  3D-3,5/4-Trihydroxycyclohexane-1,2-dione => 5-Deoxy-D-glucuronate. 3D-3,5/4-Trihydroxycyclohexane-1,2-dione + H2O <=> 5-Deoxy-D-glucuronate (R08603, EC 3.7.1.22). Catalysed by 3D-(3,5/4)-trihydroxycyclohexane-1,2-dione acylhydrolase (decyclizing): PM3016_2239, PM3016_5736.
  5-Deoxy-D-glucuronate <=> 2-Deoxy-5-keto-D-gluconic acid (R08503, EC 5.3.1.30). Catalysed by 5-deoxy-glucuronate isomerase: PM3016_2237.
  2-Deoxy-5-keto-D-gluconic acid => 2-Deoxy-5-keto-D-gluconic acid 6-phosphate. 2-Deoxy-5-keto-D-gluconic acid + ATP <=> 2-Deoxy-5-keto-D-gluconic acid 6-phosphate + ADP (R05661, EC 2.7.1.92). Catalysed by 5-dehydro-2-deoxygluconokinase: PM3016_2238.
  2-Deoxy-5-keto-D-gluconic acid 6-phosphate => Glycerone phosphate + 3-Oxopropanoate. 2-Deoxy-5-keto-D-gluconic acid 6-phosphate <=> 3-Oxopropanoate + Glycerone phosphate (R05378, EC 4.1.2.29). Catalysed by 6-phospho-5-dehydro-2-deoxy-D-gluconate aldolase: PM3016_2241.
  3-Oxopropanoate => Acetyl-CoA. 3-Oxopropanoate + CoA + NAD+ <=> Acetyl-CoA + CO2 + NADH + H+ (R00705, EC 1.2.1.18, 1.2.1.27). Catalysed by malonate-semialdehyde dehydrogenase (acetylating) / methylmalonate-semialdehyde dehydrogenase: PM3016_2234, PM3016_2736, PM3016_5732.
  3-Oxopropanoate => Acetyl-CoA. 3-Oxopropanoate + CoA + NADP+ <=> Acetyl-CoA + CO2 + NADPH + H+ (R00706, EC 1.2.1.18). Catalysed by malonate-semialdehyde dehydrogenase (acetylating) / methylmalonate-semialdehyde dehydrogenase: PM3016_2234, PM3016_2736, PM3016_5732.
  Glycerone phosphate => D-Glyceraldehyde 3-phosphate. D-Glyceraldehyde 3-phosphate <=> Glycerone phosphate (R01015, EC 5.3.1.1). Catalysed by triosephosphate isomerase (TIM): PM3016_199.
  myo-Inositol 4-phosphate => myo-Inositol. myo-Inositol 4-phosphate + H2O <=> myo-Inositol + Orthophosphate (R01186, EC 3.1.3.25). Catalysed by myo-inositol-1(or 4)-monophosphatase: PM3016_2243, PM3016_2862, PM3016_497.
  Phytic acid => D-myo-Inositol 1,2,4,5,6-pentakisphosphate. Phytic acid + H2O <=> D-myo-Inositol 1,2,4,5,6-pentakisphosphate + Orthophosphate (R03371, EC 3.1.3.8). Catalysed by 3-phytase: PM3016_4874, PM3016_786.
  1D-chiro-Inositol <=> 1-Keto-D-chiro-inositol. 1D-chiro-Inositol + NAD+ <=> 1-Keto-D-chiro-inositol + NADH + H+ (R09951, EC 1.1.1.369). Catalysed by myo-inositol 2-dehydrogenase / D-chiro-inositol 1-dehydrogenase: PM3016_2228, PM3016_5730.
  1-Keto-D-chiro-inositol <=> 2,4,6/3,5-Pentahydroxycyclohexanone (R09952, EC 5.3.99.11). Catalysed by 2-keto-myo-inositol isomerase: PM3016_2229.
